Biotin metabolism - Thermosipho sp. 1063
KEGG pathway thp00780
Organism: Thermosipho sp. 1063 (Prokaryotes > Bacteria > Thermotogota > Thermosipho)
Derived from the reference map by orthology, which does not show that the pathway is active here.
Class: Metabolism > Metabolism of cofactors and vitamins

Biotin (vitamin H or vitamin B7) is the essential cofactor of biotin-dependent carboxylases, such as pyruvate carboxylase and acetyl-CoA carboxylase. Mammals cannot synthesize biotin, while in bacteria, fungi, and plants it is synthesized from pimelate thioester through different pathways. In E. coli and many organisms, pimelate thioester is derived from malonyl-ACP. The pathway starts with the methylation to malonyl-ACP methyl ester, followed by the fatty acid chain elongation cycle to form pimeloyl-ACP methyl ester, which is then demethylated to form pimeloyl-ACP. Pimeloyl-ACP is converted to biotin through the final four steps in the biotin bicyclic ring assembly, which are conserved among biotin-producing organisms. In B. subtilis, biotin is derived from pimeloyl-ACP formed by oxidative cleavage of long-chain acyl-ACPs. Some bacteria synthesize biotin from pimeloyl-CoA derived from pimelate. Biotin is covalently attached to biotin-dependent carboxylase by biotin protein ligase, also known as holocarboxylase synthase in mammals, to form an active holocarboxylase. After degradation of the biotinylated carboxylase into biocytin, it is further degraded by biotinidase to release free biotin, which is recycled in holocarboxylase synthesis. Biotin is catabolized by beta-oxidation of the valeric acid side chain or oxidation of sulfur in the heterocyclic ring.

Pimeloyl-ACP biosynthesis, BioC-BioH pathway, malonyl-ACP => pimeloyl-ACP (module M00572, partly present)
Step 1: Malonyl-[acyl-carrier protein] => Malonyl-[acp] methyl ester. Reaction R09543. No gene is listed for this step.
Step 2: Malonyl-[acp] methyl ester => 3-Ketoglutaryl-[acp] methyl ester. Malonyl-[acp] methyl ester + Malonyl-[acyl-carrier protein] <=> 3-Ketoglutaryl-[acp] methyl ester + CO2 + Acyl-carrier protein (R10115, EC 2.3.1.179). Catalysed by 3-oxoacyl-[acyl-carrier-protein] synthase II: BG95_08365.
Step 3: 3-Ketoglutaryl-[acp] methyl ester => 3-Hydroxyglutaryl-[acp] methyl ester. 3-Ketoglutaryl-[acp] methyl ester + NADPH + H+ <=> 3-Hydroxyglutaryl-[acp] methyl ester + NADP+ (R10116, EC 1.1.1.100). Catalysed by 3-oxoacyl-[acyl-carrier protein] reductase: BG95_00730.
Step 4: 3-Hydroxyglutaryl-[acp] methyl ester => Enoylglutaryl-[acp] methyl ester. 3-Hydroxyglutaryl-[acp] methyl ester <=> Enoylglutaryl-[acp] methyl ester + H2O (R10117, EC 4.2.1.59). Catalysed by 3-hydroxyacyl-[acyl-carrier-protein] dehydratase: BG95_08360.
Step 5: Enoylglutaryl-[acp] methyl ester => Glutaryl-[acp] methyl ester. Reaction R10118. No gene is listed for this step.
Step 6: Glutaryl-[acp] methyl ester => 3-Ketopimeloyl-[acp] methyl ester. Glutaryl-[acp] methyl ester + Malonyl-[acyl-carrier protein] <=> 3-Ketopimeloyl-[acp] methyl ester + CO2 + Acyl-carrier protein (R10119, EC 2.3.1.179). Catalysed by 3-oxoacyl-[acyl-carrier-protein] synthase II: BG95_08365.
Step 7: 3-Ketopimeloyl-[acp] methyl ester => 3-Hydroxypimeloyl-[acp] methyl ester. 3-Ketopimeloyl-[acp] methyl ester + NADPH + H+ <=> 3-Hydroxypimeloyl-[acp] methyl ester + NADP+ (R10120, EC 1.1.1.100). Catalysed by 3-oxoacyl-[acyl-carrier protein] reductase: BG95_00730.
Step 8: 3-Hydroxypimeloyl-[acp] methyl ester => Enoylpimeloyl-[acp] methyl ester. 3-Hydroxypimeloyl-[acp] methyl ester <=> Enoylpimeloyl-[acp] methyl ester + H2O (R10121, EC 4.2.1.59). Catalysed by 3-hydroxyacyl-[acyl-carrier-protein] dehydratase: BG95_08360.
Step 9: Enoylpimeloyl-[acp] methyl ester => Pimeloyl-[acyl-carrier protein] methyl ester. Reaction R10122. No gene is listed for this step.
Step 10: Pimeloyl-[acyl-carrier protein] methyl ester => Pimeloyl-[acyl-carrier protein]. Reaction R09725. No gene is listed for this step.

Further reactions
Dethiobiotin => Biotin. Dethiobiotin + Sulfur donor + 2 S-Adenosyl-L-methionine + 2 e- + 2 H+ <=> Biotin + 2 L-Methionine + 2 5'-Deoxyadenosine (R01078, EC 2.8.1.6). Catalysed by biotin synthase: BG95_08690.
Biotin => Biotinyl-5'-AMP. ATP + Biotin <=> Diphosphate + Biotinyl-5'-AMP (R01074, EC 6.3.4.15). Catalysed by BirA family transcriptional regulator, biotin operon repressor / biotin---[acetyl-CoA-carboxylase] ligase: BG95_08735.
Biotinyl-5'-AMP => Holo-[carboxylase]. Biotinyl-5'-AMP + Apo-[carboxylase] <=> AMP + Holo-[carboxylase] (R05145, EC 6.3.4.15). Catalysed by BirA family transcriptional regulator, biotin operon repressor / biotin---[acetyl-CoA-carboxylase] ligase: BG95_08735.
